1415775.6 (emmamglass/Bacterial_Pathogens_GENRE_Database): Aminobenzoate degradation
Organism: Clostridium baratii str. Sullivan
4 reactions and 5 genes.
The model file names no subsystems; reactions are grouped by the subsystem or pathway that their identifiers have in BiGG, VMH, KEGG or MetaCyc, so a group may be only a fragment of its pathway.
The model names genes by KEGG entries, such as phr:C6569_00880. These are probably homologs, not this organism's own genes.

1. vanillin:NAD oxidoreductase, EC 1.2.1.67
   Vanillin + H2O + NAD ⇌ Vanillate + NADH + 2 H+  (cytosol)
   Genes: phr:C6569_00880 or pstg:E8M01_18255

2. Acylamide aminohydrolase, EC 3.5.1.4
   Benzamide + H2O → Benzoate + NH3  (cytosol)
   Genes: lagg:B0E33_10030

3. 4-Hydroxybenzoate Carboxy-Lyase (Phenol-Forming), EC 4.1.1.61
   4-Hydroxybenzoate + H+ → Phenol + CO2  (cytosol)
   Genes: cbv:U729_2101

4. Benzoyl phosphate phosphohydrolase, EC 3.6.1.7
   Benzoyl phosphate + H2O → Phosphate + H+ + Benzoate  (cytosol)
   Genes: cbv:U729_3060

Genes: phr:C6569_00880, pstg:E8M01_18255, lagg:B0E33_10030, cbv:U729_2101, cbv:U729_3060